# De Novo Triacylglycerol Biosynthesis TG(8:0/18:0/i-21:0) (SMP0106475, PW107516)

Organism: Rattus norvegicus
Category: Metabolic

## Description
A triglyceride (TG, triacylglycerol, TAG, or triacylglyceride) is an ester derived from glycerol and three fatty acids. Triglycerides are the main constituents of body fat in humans and other animals, as well as vegetable fat. They are also present in the blood to enable the bidirectional transference of adipose fat and blood glucose from the liver, and are a major component of human skin oils (Wikipedia). De novo biosynthesis of triglycerides is also known as the phosphatidic acid pathway, and it is mainly associated with the liver and adipose tissue. All membrane-localized enzymes are coloured dark green in the image. First, dihydroxyacetone phosphate (or glycerone phosphate) from glycolysis is used by the cytosolic enzyme glycerol-3-phosphate dehydrogenase [NAD(+)] to synthesize sn-glycerol 3-phosphate. Second, the mitochondrial outer membrane enzyme glycerol-3-phosphate acyltransferase esterifies an acyl-group to the sn-1 position of sn-glycerol 3-phosphate to form 1-acyl-sn-glycerol 3-phosphate (lysophosphatidic acid or LPA). The next three steps are localized to the endoplasmic reticulum membrane. The enzyme 1-acyl-sn-glycerol-3-phosphate acyltransferase converts LPA into phosphatidic acid (1,2-diacyl-sn-glycerol 3-phosphate) by esterifying an acyl-group to the sn-2 position of the glycerol backbone. Next, magnesium-dependent phosphatidate phosphatase catalyzes the conversion of phosphatidic acid into diacylglycerol. Last, the enzyme diacylglycerol O-acyltransferase synthesizes triacylglycerol from diacylglycerol and a fatty acyl-CoA.

## Reactions
1. NADH + Dihydroxyacetone phosphate + Hydrogen Ion => NAD + Glycerol 3-phosphate; enzyme: Glycerol-3-phosphate dehydrogenase [NAD(+)], cytoplasmic (Gpd1l)
2. Octanoyl-CoA + Glycerol 3-phosphate => Coenzyme A + LPA(8:0/0:0); enzyme: Glycerol-3-phosphate acyltransferase 2, mitochondrial (Gpat2)
3. Transport: LPA(8:0/0:0) [Mitochondrial Outer Membrane] => LPA(8:0/0:0) [Endoplasmic Reticulum Membrane]
4. LPA(8:0/0:0) + Stearoyl-CoA => Coenzyme A + PA(8:0/18:0); enzyme: 1-acylglycerol-3-phosphate O-acyltransferase 1
5. Water + PA(8:0/18:0) => DG(8:0/18:0/0:0) + Phosphate; enzyme: Lipin 2
6. DG(8:0/18:0/0:0) + Isoheneicosanoyl-CoA => Coenzyme A + TG(8:0/18:0/i-21:0); enzyme: Diacylglycerol O-acyltransferase (Dgat1)

## Linked pathways
Glycolysis via Dihydroxyacetone phosphate

## Proteins
Glycerol-3-phosphate dehydrogenase [NAD(+)] (Gpd1l, D3ZAP9); Glycerol-3-phosphate acyltransferase 2, mitochondrial (Gpat2, D3ZI76); 1-acylglycerol-3-phosphate O-acyltransferase 1; Lipin 2; Diacylglycerol O-acyltransferase 1 (Dgat1, Q9ERM3)

## Metabolites
Coenzyme A; DG(8:0/18:0/0:0); Dihydroxyacetone phosphate; Glycerol 3-phosphate; Hydrogen Ion; Isoheneicosanoyl-CoA; LPA(8:0/0:0); NAD; NADH; Octanoyl-CoA; PA(8:0/18:0); Phosphate; Stearoyl-CoA; TG(8:0/18:0/i-21:0); Water